One subsystem of PlantCoreMetabolism v2.0.0 (cropsinsilico/tissue-specific-FBA-models), a genome-scale metabolic model of an organism or community that the file does not name: 11 reactions.

1. HOMOCYSMETB12-RXN:5-methyltetrahydrofolate--homocysteine S-methyltransferase, EC 2.1.1.13
   5-METHYL-THF + HOMO-CYS → L-Methionine + Tetrahydrofolate  (plastid)

2. FORMATETHFLIG-RXN:Formate--tetrahydrofolate ligase, EC 6.3.4.3
   0.1 aATP [plastid] + Tetrahydrofolate [plastid] + 0.9 ATP [plastid] + Formate [plastid] + 0.4 H+ [plastid] → 10-FORMYL-THF [plastid] + 0.2 aADP [plastid] + 0.7 Pi [cytoplasm] + 0.3 aPi [cytoplasm] + 0.8 ADP [plastid]

3. FORMYLTHFDEFORMYL-RXN:Formyltetrahydrofolate deformylase, EC 3.5.1.10
   H2O + 10-FORMYL-THF → Tetrahydrofolate + H+ + Formate  (plastid)

4. GLYOHMETRANS-RXN:NIL, EC 2.1.2.1
   Tetrahydrofolate + L-Serine ⇌ Glycine + H2O + METHYLENE-THF  (plastid)

5. GLYOHMETRANS-RXN:NIL, EC 2.1.2.1
   L-Serine + Tetrahydrofolate ⇌ H2O + METHYLENE-THF + Glycine  (mitochondrion)

6. GCVMULTI-RXN:NIL
   Glycine + NAD + Tetrahydrofolate → CARBON-DIOXIDE + METHYLENE-THF + NADH + NH3  (mitochondrion)

7. HOMOCYSMETB12-RXN:5-methyltetrahydrofolate--homocysteine S-methyltransferase, EC 2.1.1.13
   5-METHYL-THF + HOMO-CYS → Tetrahydrofolate + L-Methionine  (cytoplasm)

8. GLYOHMETRANS-RXN:NIL, EC 2.1.2.1
   L-Serine + Tetrahydrofolate ⇌ Glycine + H2O + METHYLENE-THF  (cytoplasm)

9. 1.5.1.20-RXN:Methylenetetrahydrofolate reductase (NADPH)
   NADH + H+ + METHYLENE-THF → 5-METHYL-THF + NAD  (cytoplasm)

10. METHYLENETHFDEHYDROG-NADP-RXN:Methylenetetrahydrofolate dehydrogenase (NADP+), EC 1.5.1.5
   NADP + METHYLENE-THF → 5-10-METHENYL-THF + NADPH  (cytoplasm)

11. METHENYLTHFCYCLOHYDRO-RXN:Methenyltetrahydrofolate cyclohydrolase, EC 3.5.4.9
   5-10-METHENYL-THF + H2O → 10-FORMYL-THF + H+  (cytoplasm)

Subsystem: folatetransformations